Path2Models BMID000000140593: Lysine degradation
Organism: Pusillimonas sp. (strain T7-7)
11 reactions and 29 genes.
The model assigns no subsystems; reactions are grouped by the KEGG pathway of their KEGG reaction, so a group may be only a fragment of its pathway. Arrows are two-way because the pipeline did not curate directions.

1. (S)-3-Hydroxybutanoyl-CoA hydro-lyase, EC 4.2.1.-, 4.2.1.116, 4.2.1.17, 4.2.1.55
   H2O + crotonoyl-CoA(4-) ⇌ (S)-3-hydroxybutanoyl-CoA(4-)  (intracellular)
   Genes: PT7_0052 or PT7_2442 or PT7_2884 or PT7_2644

2. (S)-3-Hydroxybutanoyl-CoA:NAD+ oxidoreductase, EC 1.1.1.157, 1.1.1.211, 1.1.1.35
   H(+) + NADH(2-) + acetoacetyl-CoA(4-) ⇌ (S)-3-hydroxybutanoyl-CoA(4-) + NAD(+)  (intracellular)
   Genes: PT7_2884 or PT7_3150 or PT7_3228 or PT7_0417 or PT7_2424

3. 4-Trimethylammoniobutanal:NAD+ 1-oxidoreductase, EC 1.2.1.3, 1.2.1.47
   H2O + NAD(+) + 4-trimethylammoniobutanal ⇌ 2 H(+) + NADH(2-) + 4-(trimethylammonio)butanoate  (intracellular)
   Genes: PT7_1581 or PT7_1592 or PT7_1603 or PT7_2456

4. Butanoyl-CoA:(acceptor) 2,3-oxidoreductase, EC 1.3.1.44, 1.3.8.1, 1.3.99.2
   H(+) + NADH(2-) + crotonoyl-CoA(4-) ⇌ butanoyl-CoA + NAD(+)  (intracellular)
   Genes: PT7_0045 or PT7_0667 or PT7_1199 or PT7_1904 or PT7_2641 or PT7_2683 or PT7_3493

5. Acetyl-CoA:acetyl-CoA C-acetyltransferase, EC 2.3.1.16, 2.3.1.9
   CoA + acetoacetyl-CoA(4-) ⇌ 2 acetyl-CoA(4-)  (intracellular)
   Genes: PT7_0495 or PT7_0998 or PT7_2883 or PT7_3027

6. L-2-aminoadipate:2-oxoglutarate aminotransferase, EC 2.6.1.39
   2-oxoglutarate + L-2-aminoadipate ⇌ 2-oxoadipate(2-) + L-glutamate  (intracellular)
   Genes: PT7_2774

7. 2-Oxoadipate:lipoamde 2-oxidoreductase(decarboxylating and acceptor-succinylating), EC 1.2.4.2
   2 H(+) + 2-oxoadipate(2-) + Enzyme N6-(lipoyl)lysine ⇌ CO(2) + [Dihydrolipoyllysine-residue succinyltransferase] S-glutaryldihydrolipoyllysine  (intracellular)
   Genes: PT7_0429

8. Glutaryl-CoA:dihydrolipoamide S-succinyltransferase, EC 2.3.1.61
   dihydrolipoylprotein + glutaryl-CoA(5-) ⇌ CoA + [Dihydrolipoyllysine-residue succinyltransferase] S-glutaryldihydrolipoyllysine  (intracellular)
   Genes: PT7_0430

9. Glutaryl-CoA:(acceptor) 2,3-oxidoreductase (decarboxylating), EC 1.3.8.6, 1.3.99.7
   CO(2) + crotonoyl-CoA(4-) + a reduced electron-transfer flavoprotein ⇌ Electron-transferring flavoprotein + glutaryl-CoA(5-)  (intracellular)
   Genes: PT7_2039

10. D-Lysine:2-oxocarboxylate aminotransferase, EC 2.6.1.21
   a 2-oxocarboxylate + D-lysinium(1+) ⇌ a D-amino acid + 6-amino-2-oxohexanoic acid zwitterion  (intracellular)
   Genes: PT7_3258

11. R04313, EC 3.4.-.-
   2 H2O + Protein N6,N6,N6-trimethyl-L-lysine ⇌ N(6),N(6),N(6)-trimethyl-L-lysine + 2 protein polypeptide chain  (intracellular)
   Genes: PT7_0633

Genes: PT7_2884, PT7_3150, PT7_3228, PT7_0417, PT7_2424, PT7_0052, PT7_2442, PT7_2644, PT7_0495, PT7_0998, PT7_2883, PT7_3027, PT7_2774, PT7_3258, PT7_0633, PT7_0429, PT7_2039, PT7_1581, PT7_1592, PT7_1603, PT7_2456, PT7_0430, PT7_0045, PT7_0667, PT7_1199, PT7_1904, PT7_2641, PT7_2683, PT7_3493